Sphingolipid metabolism in Homo sapiens
Subsystem of blankName (saracardoso/Metabolic_Models), a genome-scale metabolic model of Homo sapiens. It holds 120 reactions and 134 genes.

reaction | equation | compartment | EC | gene rule | PMID
MAR00738 | H+ + palmitoyl-CoA + serine → 3-dehydrosphinganine + CO2 + CoA | cytosol | 2.3.1.50 | SPTLC1 and SPTLC2 and SPTLC3 | 17023427, 9363775, 17331073, 11242114, 10722674, 12704216, 1317856
MAR00741 | 3-dehydrosphinganine + H+ + NADPH → NADP+ + sphinganine | cytosol | 1.1.1.102 | KDSR | 15328338, 1317856
MAR00744 | ATP + sphinganine → ADP + H+ + sphinganine-1-phosphate | cytosol | 2.7.1.91 | SPHK2 or DBP or SPHK1 | 10947957, 10751414, 10802064, 11410609, 2061324 Closed in the default model.
MAR00746 | H2O + sphinganine-1-phosphate → Pi + sphinganine | cytosol | 3.1.3.4 | PLPP1 or LPIN2 or LPIN3 or LPIN1 or PLPP2 or PLPP3 | 12411432, 12815058, 7575445 Closed in the default model.
MAR00750 | sphinganine + acyl-CoA pool → CoA + dihydroceramide pool + H+ | cytosol | 2.3.1.24 | CERS4 or CERS5 or CERS2 or CERS3 or CERS6 or CERS1 | 16793762, 16100120, 18165233, 1317856, 9655376 Closed in the default model.
MAR00753 | dihydroceramide pool + H2O ⇌ sphinganine + fatty acid pool | cytosol | 3.5.1.23 | ACER3 or ASAH1 or ACER1 or ACER2 or ASAH2 | 12133002, 4475632, 5810070
MAR00754 | dihydroceramide pool + H+ + NADPH + O2 → ceramide pool + 2 H2O + NADP+ | cytosol | 1.14.-.- | DEGS1 or DEGS2 | 11937514, 9188692, 16137923, 9312549, 9677340, 8449895, 10880336, 10722759, 11937514, 8449895, 11937514, 10722759, 11937514, 8449895, 10880336, 10722759, 10880336 Closed in the default model.
MAR00736 | ceramide pool + PC-LD pool → 1,2-diacylglycerol-LD-PC pool + SM pool | cytosol | 2.7.8.27 | SGMS2 or SGMS1 | 17449912, 14685263, 19233134, 4339164, 4817756, 17982138 Closed in the default model.
MAR00795 | H2O + SM pool → ceramide pool + H+ + phosphocholine | cytosol | 3.1.4.12 | SMPD3 or SMPD2 or SMPD4 or SMPD1 or ENPP7 | 10823942, 12885774, 37279 Closed in the default model.
MAR00758 | ceramide pool + CoA + H+ → sphingosine + acyl-CoA pool | cytosol | 2.3.1.24 | CERS4 or CERS5 or CERS2 or CERS3 or CERS6 or CERS1 | 17713573, 1317856, 9655376
MAR00773 | ATP + sphingosine → ADP + H+ + sphingosine-1-phosphate | cytosol | 2.7.1.91 | SPHK2 or DBP or SPHK1 | 10947957, 10751414, 10802064, 11410609, 2061324
MAR00775 | H2O + sphingosine-1-phosphate → Pi + sphingosine | cytosol | 3.1.3.4 | PLPP1 or LPIN2 or LPIN3 or LPIN1 or PLPP2 or PLPP3 | 9705349 Closed in the default model.
MAR00779 | sphingosine-1-phosphate → ethanolamine-phosphate + hexadecenal | cytosol | 4.1.2.27 | SGPL1 | 18558101, 11018465, 2061324, 5432798
MAR00748 | ethanolamine-phosphate + hexadecanal → sphinganine-1-phosphate | cytosol | 4.1.2.27 | SGPL1 | 8558101, 11018465, 2061324, 5432798
MAR00781 | H+ + hexadecenal + NADPH → hexadecanal + NADP+ | cytosol | 1.3.1.27 | - | -
MAR00760 | ATP + ceramide pool → ADP + ceramide-1P pool + H+ | cytosol | 2.7.1.138 | CERK | 11956206
MAR00767 | ceramide-1P pool + H2O → ceramide pool + Pi | cytosol | 3.1.3.4 | PLPP1 or LPIN2 or PLPPR2 or PLPPR4 or PLPPR3 or LPIN3 or LPIN1 or PLPP2 or PLPP5 or PLPP3 or PLPP4 | 8403799 Closed in the default model.
MAR00761 | ceramide pool + UDP-glucose → glucosylceramide pool + H+ + UDP | cytosol | 2.4.1.80 | UGCG | 10856719 Closed in the default model.
MAR00762 | glucosylceramide pool + H2O → ceramide pool + glucose | cytosol | 3.2.1.45 | GBA2 or GBA1 or GBA3 | 12133002, 4475632, 5810070 Closed in the default model.
Ceramide Diffusion | ceramide pool [extracellular] ⇌ ceramide pool [cytosol] | several | - | - | -
MAR08245 | H2O + SM pool → sphingosylphosphorylcholine + fatty acid pool | cytosol | - | - | - Closed in the default model.
MAR08246 | H2O + sphingosylphosphorylcholine → H+ + phosphocholine + sphingosine | cytosol | 3.1.4.12 | SMPD3 or SMPD2 or SMPD4 or SMPD1 or ENPP7 | - Closed in the default model.
MAR08219 | dihydroceramide pool + NADP+ → ceramide pool + H+ + NADPH | cytosol | - | DEGS1 or DEGS2 | - Closed in the default model.
MAR08220 | dihydroceramide pool + FAD → ceramide pool + FADH2 | cytosol | - | DEGS1 or DEGS2 | - Closed in the default model.
RE2675C | dihydroceramide pool + H+ + NADH + O2 → ceramide pool + 2 H2O + NAD+ | cytosol | - | - | 10722759, 10880336, 11937514, 8449895
MAR00763 | CDP-choline + ceramide pool → CMP + H+ + SM pool | endoplasmic reticulum | 2.7.8.3 | - | 10856719, 13610834 Closed in the default model.
MAR00783 | H2O + sphingosine-1-phosphate → Pi + sphingosine | extracellular | 3.1.3.4 | PLPP1 or PLPP2 or PLPP3 | 9705349 Closed in the default model.
MAR08147 | glucosylceramide pool + UDP-galactose → H+ + LacCer pool + UDP | Golgi apparatus | 2.4.1.- | B3GNT3 | - Closed in the default model.
MAR08148 | LacCer pool + UDP-galactose → globotriaosylceramide + H+ + UDP | Golgi apparatus | 2.4.1.228 | A4GALT | - Closed in the default model.
MAR08149 | globotriaosylceramide + UDP-N-acetyl-D-galactosamine → globoside + H+ + UDP | Golgi apparatus | 2.4.1.79 | B3GALNT1 | - Closed in the default model.
MAR08150 | globoside + UDP-galactose → galactosylgloboside + H+ + UDP | Golgi apparatus | 2.4.1.- | B3GALT5 | - Closed in the default model.
MAR08151 | galactosylgloboside + UDP-N-acetylglucosamine → glcnac-gal-globoside + H+ + UDP | Golgi apparatus | 2.4.1.- | B3GNT3 | - Closed in the default model.
MAR08152 | glcnac-gal-globoside + UDP-galactose → gal-glcnac-gal-globoside + H+ + UDP | Golgi apparatus | 2.4.1.- | B3GNT3 | - Closed in the default model.
MAR08155 | CMP-N-acetylneuraminate + galactosylgloboside → CMP + H+ + sialyl-galactosylgloboside | Golgi apparatus | 2.4.99.4 | ST3GAL1 or ST3GAL4 or ST3GAL2 | - Closed in the default model.
MAR08156 | CMP-N-acetylneuraminate + sialyl-galactosylgloboside → CMP + H+ + sialyl(1,3)-sialyl(2,6)-galactosylgloboside | Golgi apparatus | 2.4.99.- | ST6GALNAC2 | - Closed in the default model.
MAR08159 | CMP-N-acetylneuraminate + sialyl-galactosylgloboside → CMP + H+ + sialyl(2,3)-sialyl(2,6)-galactosylgloboside | Golgi apparatus | 2.4.99.- | ST6GALNAC2 | - Closed in the default model.
MAR08162 | CMP-N-acetylneuraminate + sialyl-galactosylgloboside → CMP + disialylgalactosylgloboside + H+ | Golgi apparatus | 2.4.99.8 | ST8SIA1 | - Closed in the default model.
MAR08221 | galactosylgloboside + GDP-L-fucose → fucosyl-galactosylgloboside + GDP + H+ | Golgi apparatus | 2.4.1.69 | FUT1 or FUT2 | - Closed in the default model.
MAR08194 | globoside + N-acetylgalactosamine → beta-GalNAc-globoside + H2O | Golgi apparatus | 2.4.1.- | B3GNT3 | - Closed in the default model.
MAR08198 | globoside + UDP-N-acetyl-D-galactosamine → alpha-GalNAc-globoside + H+ + UDP | Golgi apparatus | 2.4.1.88 | GBGT1 | - Closed in the default model.
MAR08249 | globotriaosylceramide + UDP-galactose → galthcrm heparan sulfate + H+ + UDP | Golgi apparatus | 2.4.1.- | B3GNT3 | - Closed in the default model.
MAR08250 | galthcrm heparan sulfate + UDP-galactose → galgalthcrm heparan sulfate + H+ + UDP | Golgi apparatus | 2.4.1.- | B3GNT3 | - Closed in the default model.
MAR08251 | galgalthcrm heparan sulfate + UDP-galactose → galgalgalthcrm heparan sulfate + H+ + UDP | Golgi apparatus | 2.4.1.- | B3GNT3 | - Closed in the default model.
MAR08165 | LacCer pool + UDP-N-acetyl-D-galactosamine → GA2 + H+ + UDP | Golgi apparatus | 2.4.1.92 | B4GALNT1 | - Closed in the default model.
MAR08166 | GA2 + UDP-galactose → GA1 + H+ + UDP | Golgi apparatus | 2.4.1.62 | B3GALT4 | -
MAR08167 | CMP-N-acetylneuraminate + GA1 → CMP + GM1b + H+ | Golgi apparatus | 2.4.99.4 | ST3GAL1 or ST3GAL4 or ST3GAL2 | -
MAR08168 | CMP-N-acetylneuraminate + GM1b → CMP + GD1alpha + H+ | Golgi apparatus | 2.4.99.-, 2.4.99.7 | ST6GALNAC5 or ST6GALNAC4 or ST6GALNAC6 or ST6GALNAC3 | - Closed in the default model.
MAR08169 | CMP-N-acetylneuraminate + GD1alpha → CMP + GT1aalpha + H+ | Golgi apparatus | 2.4.99.- | ST6GALNAC2 | - Closed in the default model.
MAR08170 | CMP-N-acetylneuraminate + GT1aalpha → CMP + GQ1balpha + H+ | Golgi apparatus | 2.4.99.- | ST6GALNAC2 | -
MAR08171 | CMP-N-acetylneuraminate + GM1b → CMP + GD1c + H+ | Golgi apparatus | 2.4.99.- | ST8SIA5 | 9199191
MAR08172 | CMP-N-acetylneuraminate + GA2 → CMP + GM2alpha + H+ | Golgi apparatus | 2.4.99.- | ST6GALNAC2 | - Closed in the default model.
MAR08173 | GM2alpha + UDP-galactose → GM1alpha + H+ + UDP | Golgi apparatus | 2.4.1.- | B3GNT3 | - Closed in the default model.
MAR08174 | CMP-N-acetylneuraminate + GM1alpha → CMP + GD1beta + H+ | Golgi apparatus | 2.4.99.- | ST6GALNAC2 | - Closed in the default model.
MAR08184 | CMP-N-acetylneuraminate + LacCer pool → CMP + GM3 + H+ | Golgi apparatus | 2.4.99.9 | ST3GAL5 | -
MAR08179 | CMP-N-acetylneuraminate + GM3 → CMP + GD3 + H+ | Golgi apparatus | - | ST8SIA1 | -
MAR08180 | CMP-N-acetylneuraminate + GD3 → CMP + GT3 + H+ | Golgi apparatus | 2.4.99.- | ST8SIA5 | 9199191 Closed in the default model.
MAR08192 | GT3 + UDP-N-acetyl-D-galactosamine → GT2 + H+ + UDP | Golgi apparatus | 2.4.1.92 | B4GALNT1 | - Closed in the default model.
MAR08187 | GT2 + UDP-galactose → GT1c + H+ + UDP | Golgi apparatus | 2.4.1.62 | B3GALT4 | - Closed in the default model.
MAR08176 | CMP-N-acetylneuraminate + GT1c → CMP + GQ1c + H+ | Golgi apparatus | 2.4.99.- | ST6GALNAC2 | - Closed in the default model.
MAR08177 | CMP-N-acetylneuraminate + GQ1c → CMP + GP1c + H+ | Golgi apparatus | 2.4.99.- | ST8SIA5 | 1606358 Closed in the default model.
MAR08183 | CMP-N-acetylneuraminate + GQ1c → CMP + GP1calpha + H+ | Golgi apparatus | 2.4.99.- | ST8SIA5 | - Closed in the default model.
MAR08228 | acetyl-CoA + GT3 → 9-O-acetylated-GT3 + CoA | Golgi apparatus | - | SLC33A1 | - Closed in the default model.
MAR08191 | GD3 + UDP-N-acetyl-D-galactosamine → GD2 + H+ + UDP | Golgi apparatus | 2.4.1.92 | B4GALNT1 | -
MAR08186 | GD2 + UDP-galactose → GD1b + H+ + UDP | Golgi apparatus | 2.4.1.62 | B3GALT4 | -
MAR08189 | CMP-N-acetylneuraminate + GD1b → CMP + GT1b + H+ | Golgi apparatus | 2.4.99.4 | ST3GAL1 or ST3GAL4 or ST3GAL2 | -
MAR08178 | CMP-N-acetylneuraminate + GT1b → CMP + GQ1balpha + H+ | Golgi apparatus | 2.4.99.- | ST6GALNAC6 | -
MAR08181 | CMP-N-acetylneuraminate + GT1b → CMP + GQ1b + H+ | Golgi apparatus | 2.4.99.- | ST8SIA5 | 9199191 Closed in the default model.
MAR08226 | acetyl-CoA + GD3 → 9-O-acetylated-GD3 + CoA | Golgi apparatus | - | SLC33A1 | - Closed in the default model.
MAR08190 | GM3 + UDP-N-acetyl-D-galactosamine → GM2 + H+ + UDP | Golgi apparatus | 2.4.1.92 | B4GALNT1 | - Closed in the default model.
MAR08185 | GM2 + UDP-galactose → GM1 + H+ + UDP | Golgi apparatus | 2.4.1.62 | B3GALT4 | -
MAR08188 | CMP-N-acetylneuraminate + GM1 → CMP + GD1a + H+ | Golgi apparatus | 2.4.99.4 | ST3GAL1 or ST3GAL4 or ST3GAL2 | -
MAR08175 | CMP-N-acetylneuraminate + GD1a → CMP + GT1aalpha + H+ | Golgi apparatus | 2.4.99.- | ST6GALNAC6 | -
MAR08182 | CMP-N-acetylneuraminate + GD1a → CMP + GT1a + H+ | Golgi apparatus | 2.4.99.- | ST8SIA5 | 9199191 Closed in the default model.
MAR08197 | beta-GalNAc-globoside + H+ + UDP → globoside + UDP-N-acetyl-D-galactosamine | lysosome | - | - | - Closed in the default model.
MAR08201 | alpha-GalNAc-globoside + H+ + UDP → globoside + UDP-N-acetyl-D-galactosamine | lysosome | 3.2.1.49 | NAGA | - Closed in the default model.
MAR00786 | H2O + LacCer pool → galactose + glucosylceramide pool | lysosome | 3.2.1.23 | LCT and GLB1L and GLB1 and TMPPE | - Closed in the default model.
MAR08206 | D-galactosyl-N-acylsphingosine + PAPS → H+ + PAP + sulfatide galactocerebroside | Golgi apparatus | 2.8.2.11 | GAL3ST1 | - Closed in the default model.
MAR08209 | H2O + sulfatide galactocerebroside → D-galactosyl-N-acylsphingosine + H+ + sulfate | lysosome | - | ARSA | - Closed in the default model.
MAR08210 | D-galactosyl-N-acylsphingosine + H2O → ceramide pool + galactose | lysosome | 3.2.1.46 | GALC | - Closed in the default model.
MAR08211 | ceramide pool + H2O → sphingosine + fatty acid pool | lysosome | - | ASAH1 | -
MAR08212 | digalactosylceramide + PAPS → digalactosylceramidesulfate + H+ + PAP | Golgi apparatus | 2.8.2.11 | GAL3ST1 | - Closed in the default model.
MAR08217 | digalactosylceramide + H2O → D-galactosyl-N-acylsphingosine + galactose | lysosome | 3.2.1.22 | GLA | - Closed in the default model.
MAR08224 | acetyl-CoA + GD3 → 9-O-acetylated-GD3 + CoA | cytosol | - | SLC33A1 | -
MAR08227 | acetyl-CoA + GT3 → 9-O-acetylated-GT3 + CoA | cytosol | - | SLC33A1 | - Closed in the default model.
MAR08233 | H2O + sphinganine-1-phosphate → Pi + sphinganine | endoplasmic reticulum | 3.1.3.- | SGPP1 | - Closed in the default model.
MAR08235 | H2O + sphingosine-1-phosphate → Pi + sphingosine | endoplasmic reticulum | 3.1.3.- | SGPP1 | - Closed in the default model.
MAR08238 | H2O + sphingosine-1-phosphate → ethanolamine-phosphate + H+ + palmitate | endoplasmic reticulum | 4.1.2.27 | SGPL1 | -
MAR08248 | ceramide pool + UDP-glucose → glucosylceramide pool + H+ + UDP | endoplasmic reticulum | 2.4.1.80 | UGCG | - Closed in the default model.
MAR00765 | glucosylceramide pool + UDP-galactose → H+ + LacCer pool + UDP | endoplasmic reticulum | 2.4.1.- | GLT8D1 or B4GALT7 or PIGV or PIGB or POMGNT1 or B4GALT1 or UGGT2 or GALNTL5 or GALNT7 or B4GALT2 or A4GNT or B4GALT6 or PIGZ or GLT8D2 or B4GALT4 or GCNT7 or STT3A or UGGT1 or B4GALNT3 or PIGM or OGT or GBGT1 or B3GNT7 or B4GALT5 or B4GALT3 or B3GALT2 or B3GALNT2 or POGLUT1 or STT3B or B4GALNT2 or MGAT5B or B3GNT2 or B3GALT1 or FUT9 or POFUT3 or QTGAL or B3GNT4 or B3GNT5 or B3GNT8 or B3GNT3 or FUT7 or B4GALNT4 or B3GALT5 or B3GLCT or ALG1L1P or FUT4 or POFUT4 or B3GNT6 or GLT6D1 or MGAT4D or B3GNT9 or ALG1L2 | 10856719
Beta-1, 4 N-Acetylgalactosaminyltransferase | UDP-N-acetyl-D-galactosamine + Galactosyl Glucosyl Ceramide → GA2 + H+ + UDP | Golgi apparatus | 2.4.1.92 | B4GALNT1 | 1601877, 8702839
Beta-Galactosidase, Lysosomal | H2O + Ganglioside Gm1 → galactose + GM2 | lysosome | - | CTSA or GALNS or GLB1 or GM2A or PSAP or NEU1 | - Closed in the default model.
Hexosaminidase A, Lysosomal | GM2 + H2O → GM3 + N-acetylgalactosamine | lysosome | - | HEXB and GM2A and HEXA | -
Sialidase, Lysosomal (Neu1) | GM3 + H2O → N-acetylneuraminate + Galactosyl Glucosyl Ceramide | lysosome | - | CTSA and GALNS and GLB1 and NEU1 | -
Beta-Galactosidase, Lysosomal | H2O + GA1 → galactose + GA2 | lysosome | - | CTSA or GALNS or GLB1 or GM2A or PSAP or NEU1 | -
Hexosaminidase A;Lysosomal Or Hexosaminidase B;Lysosomal | H2O + GA2 → N-acetylgalactosamine + Galactosyl Glucosyl Ceramide | lysosome | - | (HEXB and GM2A and HEXA) or (HEXB and GM2A) | -
Beta-Galactosidase, Lysosomal | H2O + GD1b → galactose + GD2 | lysosome | - | GLB1 | -
Hexosaminidase A, Lysosomal | H2O + GD2 → N-acetylgalactosamine + GD3 | lysosome | - | HEXB and HEXA | -
Alpha-Galactosidase, Lysosomal | globotriaosylceramide + H2O → galactose + Galactosyl Glucosyl Ceramide | lysosome | - | GLA and PSAP | -
Sialidase, Cytosol (Neu2) | GD1a + H2O → N-acetylneuraminate + Ganglioside Gm1 | cytosol | - | NEU2 | - Closed in the default model.
Sialidase, Cytosol (Neu2) | H2O + Ganglioside Gm1 → GA1 + N-acetylneuraminate | cytosol | - | NEU2 | - Closed in the default model.
Sialidase, Cytosol (Neu2) | GD1b + H2O → N-acetylneuraminate + Ganglioside Gm1 | cytosol | - | NEU2 | - Closed in the default model.
Sialidase, Plasma Membrane (Neu3) | GD1c + H2O → N-acetylneuraminate + GM1b | extracellular | - | - | - Closed in the default model.
Sialidase, Plasma Membrane (Neu3) | H2O + GM1b → N-acetylneuraminate + GA1 | extracellular | - | NEU3 | - Closed in the default model.
Sialidase, Plasma Membrane (Neu3) | H2O + GD1a → N-acetylneuraminate + Ganglioside Gm1 | extracellular | - | NEU3 | - Closed in the default model.
Sialidase, Plasma Membrane (Neu3) | GQ1b + H2O → N-acetylneuraminate + GT1b | extracellular | - | NEU3 | - Closed in the default model.
Sialidase, Plasma Membrane (Neu3) | H2O + GT1b → N-acetylneuraminate + GD1b | extracellular | - | NEU3 | - Closed in the default model.
Sialidase, Plasma Membrane (Neu3) | H2O + GD1b → N-acetylneuraminate + Ganglioside Gm1 | extracellular | - | NEU3 | - Closed in the default model.
Sialidase, Plasma Membrane (Neu3) | H2O + GD2 → GM2 + N-acetylneuraminate | extracellular | - | NEU3 | - Closed in the default model.
Hexosaminidase A, Plasma Membrane | H2O + GM2 → N-acetylgalactosamine + GM3 | extracellular | - | HEXB and GM2A and HEXA | -
Sialidase, Plasma Membrane (Neu3) | H2O + GM3 → N-acetylneuraminate + Galactosyl Glucosyl Ceramide | extracellular | - | NEU3 | - Closed in the default model.
Beta-Galactosidase, Plasma Membrane | H2O + Galactosyl Glucosyl Ceramide → galactose + glucosylceramide pool | extracellular | - | GLB1 | -
MAR00766 | galactose + glucosylceramide pool → H2O + LacCer pool | extracellular | 3.2.1.23 | LCT or GLB1L or GLB1 | 12133002, 4475632, 5810070 Closed in the default model.
Beta-Glucosidase, Plasma Membrane (Gba2) | glucosylceramide pool + H2O → glucose + ceramide pool | extracellular | - | GBA2 | - Closed in the default model.
Sphingomyelin Synthase 2 | PC-LD pool + ceramide pool → SM pool + 1,2-diacylglycerol-LD-PC pool | extracellular | - | SGMS2 | - Closed in the default model.
Alpha-N-Acetylneuraminate Alpha-2, 8-Sialyltransferase | GM3 + CMP-N-acetylneuraminate → CMP + H+ + GD3 | extracellular | - | ST8SIA4 | - Closed in the default model.
Sialidase, Plasma Membrane (Neu3) | H2O + GD3 → N-acetylneuraminate + GM3 | extracellular | - | NEU3 | - Closed in the default model.
MAR00735 | ceramide pool + PC-LD pool → SM pool + 1,2-diacylglycerol-LD-PC pool | Golgi apparatus | 2.7.8.27 | SGMS2 or SGMS1 | 17449912, 14976195, 14685263, 4339164, 4817756
MAR08242 | H2O + SM pool → ceramide pool + H+ + phosphocholine | Golgi apparatus | 3.1.4.12 | SMPD3 | - Closed in the default model.
Sphingomyelin Synthase | ceramide pool + PC-LD pool → SM pool + 1,2-diacylglycerol-LD-PC pool | nucleus | - | - | - Closed in the default model.
Neutral Sphingomyelinase | H2O + SM pool → H+ + ceramide pool + phosphocholine | nucleus | - | SMPD3 | - Closed in the default model.

Genes: SGMS2, SGMS1, SPTLC1, SPTLC2, SPTLC3, KDSR, SPHK2, DBP, SPHK1, PLPP1, LPIN2, LPIN3, LPIN1, PLPP2, PLPP3, SGPL1, CERS4, CERS5, CERS2, CERS3, CERS6, CERS1, ACER3, ASAH1, ACER1, ACER2, ASAH2, DEGS1, DEGS2, CERK, UGCG, GBA2, GBA1, GBA3, GLT8D1, B4GALT7, PIGV, PIGB, POMGNT1, B4GALT1, UGGT2, GALNTL5, GALNT7, B4GALT2, A4GNT, B4GALT6, PIGZ, GLT8D2, B4GALT4, GCNT7, STT3A, UGGT1, B4GALNT3, PIGM, OGT, GBGT1, B3GNT7, B4GALT5, B4GALT3, B3GALT2, B3GALNT2, POGLUT1, STT3B, B4GALNT2, MGAT5B, B3GNT2, B3GALT1, FUT9, POFUT3, QTGAL, B3GNT4, B3GNT5, B3GNT8, B3GNT3, FUT7, B4GALNT4, B3GALT5, B3GLCT, ALG1L1P, FUT4, POFUT4, B3GNT6, GLT6D1, MGAT4D, B3GNT9, ALG1L2, LCT, GLB1L, GLB1, PLPPR2, PLPPR4, PLPPR3, PLPP5, PLPP4, SMPD3, SMPD2, SMPD4, SMPD1, ENPP7, A4GALT, B3GALNT1, ST3GAL1, ST3GAL4, ST3GAL2, ST6GALNAC2, ST8SIA1, B4GALNT1, B3GALT4, ST6GALNAC5, ST6GALNAC4, ST6GALNAC6, ST6GALNAC3, ST8SIA5, ST3GAL5, NAGA, TMPPE, GAL3ST1, ARSA, GALC, GLA, FUT1, FUT2, SLC33A1, SGPP1, CTSA, GALNS, GM2A, PSAP, NEU1, HEXB, HEXA, NEU2, NEU3, ST8SIA4